# Alanine, aspartate and glutamate metabolism - Shigella flexneri 8401 (serotype 5b)
KEGG pathway sfv00250
Organism: Shigella flexneri 8401 (serotype 5b) (Prokaryotes > Bacteria > Enterobacteria > Shigella)
Genes are placed on KEGG's reference pathway by orthology. The organism may not use every step.
Class: Metabolism > Amino acid metabolism

GABA (gamma-Aminobutyrate) shunt (module M00027, partly present):
(1) L-Glutamate => 4-Aminobutanoate. L-Glutamate <=> 4-Aminobutanoate + CO2 (R00261, EC 4.1.1.15). Catalysed by glutamate decarboxylase: gadB (SFV_1730), SFV_2498, gadA (SFV_3989).
(2) 4-Aminobutanoate <=> Succinate semialdehyde. 4-Aminobutanoate + 2-Oxoglutarate <=> Succinate semialdehyde + L-Glutamate (R01648, EC 2.6.1.19). Catalysed by 4-aminobutyrate aminotransferase: goaG (SFV_1316); 4-aminobutyrate aminotransferase / (S)-3-amino-2-methylpropionate transaminase / 5-aminovalerate transaminase: gabT (SFV_2841).
(3) Succinate semialdehyde => Succinate. Reaction R00713 or R00714. No gene is listed for this step.

Further reactions:
- L-Glutamate <=> Ammonia + 2-Oxoglutarate. L-Glutamate + NADP+ + H2O <=> 2-Oxoglutarate + Ammonia + NADPH + H+ (R00248, EC 1.4.1.13, 1.4.1.4). Catalysed by glutamate dehydrogenase (NADP+): gdhA (SFV_1457); glutamate synthase (NADPH) large chain: gltB (SFV_3242); glutamate synthase (NADPH) small chain: gltD (SFV_3243).
- L-Glutamine + 2-Oxoglutarate => L-Glutamate. 2 L-Glutamate + NADP+ <=> L-Glutamine + 2-Oxoglutarate + NADPH + H+ (R00114, EC 1.4.1.13). Catalysed by glutamate synthase (NADPH) large chain: gltB; glutamate synthase (NADPH) small chain: gltD.
- L-Glutamate => L-Glutamine. ATP + L-Glutamate + Ammonia <=> ADP + Orthophosphate + L-Glutamine (R00253, EC 6.3.1.2). Catalysed by glutamine synthetase: glnA (SFV_3631).
- L-Glutamine => Ammonia + L-Glutamate. L-Glutamine + H2O <=> L-Glutamate + Ammonia (R00256, EC 3.5.1.2, 6.3.5.5). Catalysed by glutaminase: ybaS (SFV_0458), yneH (SFV_1583); carbamoyl-phosphate synthase large subunit: carB (SFV_0027); carbamoyl-phosphate synthase small subunit: carA (SFV_0026).
- L-Glutamine => Carbamoyl phosphate. 2 ATP + L-Glutamine + HCO3- + H2O <=> 2 ADP + Orthophosphate + L-Glutamate + Carbamoyl phosphate (R00575, EC 6.3.5.5). Catalysed by carbamoyl-phosphate synthase large subunit: carB; carbamoyl-phosphate synthase small subunit: carA.
- 2-Oxoglutaramate => 2-Oxoglutarate. 2-Oxoglutaramate + H2O <=> 2-Oxoglutarate + Ammonia (R00269, EC 3.5.1.3). Catalysed by omega-amidase: yafV (SFV_0309).
- L-Glutamine => D-Glucosamine 6-phosphate. L-Glutamine + D-Fructose 6-phosphate <=> L-Glutamate + D-Glucosamine 6-phosphate (R00768, EC 2.6.1.16). Catalysed by glutamine---fructose-6-phosphate transaminase (isomerizing): glmS (SFV_3755).
- L-Glutamine => 5-Phosphoribosylamine. 5-Phosphoribosylamine + Diphosphate + L-Glutamate <=> L-Glutamine + 5-Phospho-alpha-D-ribose 1-diphosphate + H2O (R01072, EC 2.4.2.14). Catalysed by amidophosphoribosyltransferase: purF (SFV_2381).
- L-Alanine <=> Pyruvate. L-Alanine + 2-Oxoglutarate <=> Pyruvate + L-Glutamate (R00258, EC 2.6.1.2). Catalysed by alanine-synthesizing transaminase: SFV_2357.
- 2-Oxosuccinamate => Oxaloacetate. 2-Oxosuccinamate + H2O <=> Oxaloacetate + Ammonia (R00348, EC 3.5.1.3). Catalysed by omega-amidase: yafV.
- L-Aspartate <=> Oxaloacetate. L-Aspartate + 2-Oxoglutarate <=> Oxaloacetate + L-Glutamate (R00355, EC 2.6.1.1). Catalysed by aspartate aminotransferase: aspC (SFV_0930).
- L-Aspartate => L-Asparagine. ATP + L-Aspartate + Ammonia <=> AMP + Diphosphate + L-Asparagine (R00483, EC 6.3.1.1). Catalysed by aspartate--ammonia ligase: asnA (SFV_3770).
- L-Asparagine => L-Aspartate. L-Asparagine + H2O <=> L-Aspartate + Ammonia (R00485, EC 3.5.1.1). Catalysed by L-asparaginase: ansA (SFV_1450), ansB (SFV_3015); L-asparaginase / beta-aspartyl-peptidase: ybiK (SFV_0811).
- L-Aspartate => Fumarate. L-Aspartate <=> Fumarate + Ammonia (R00490, EC 4.3.1.1). Catalysed by aspartate ammonia-lyase: aspA (SFV_4295).
- L-Aspartate <=> L-Asparagine. ATP + L-Aspartate + L-Glutamine + H2O <=> AMP + Diphosphate + L-Asparagine + L-Glutamate (R00578, EC 6.3.5.4). Catalysed by asparagine synthase (glutamine-hydrolysing): asnB (SFV_0657).
- L-Aspartate => N6-(1,2-Dicarboxyethyl)-AMP. GTP + IMP + L-Aspartate <=> GDP + Orthophosphate + N6-(1,2-Dicarboxyethyl)-AMP (R01135, EC 6.3.4.4). Catalysed by adenylosuccinate synthase: purA (SFV_4335).
- N6-(1,2-Dicarboxyethyl)-AMP => Fumarate. N6-(1,2-Dicarboxyethyl)-AMP <=> Fumarate + AMP (R01083, EC 4.3.2.2). Catalysed by adenylosuccinate lyase: purB (SFV_1166).
- L-Aspartate => N-Carbamoyl-L-aspartate. Carbamoyl phosphate + L-Aspartate <=> Orthophosphate + N-Carbamoyl-L-aspartate (R01397, EC 2.1.3.2). Catalysed by aspartate carbamoyltransferase catalytic subunit: pyrB (SFV_4247); aspartate carbamoyltransferase regulatory subunit: pyrI (SFV_4248).
- L-Aspartate => N-(L-Arginino)succinate. ATP + L-Citrulline + L-Aspartate <=> AMP + Diphosphate + N-(L-Arginino)succinate (R01954, EC 6.3.4.5). Catalysed by argininosuccinate synthase: argG (SFV_3202).
- N-(L-Arginino)succinate => Fumarate. N-(L-Arginino)succinate <=> Fumarate + L-Arginine (R01086, EC 4.3.2.1). Catalysed by argininosuccinate lyase: argH (SFV_4029).

Compounds on the reference map, across all species:
Ammonia; Pyruvate; L-Glutamate; 2-Oxoglutarate; Oxaloacetate; L-Alanine; Succinate; L-Aspartate; L-Glutamine; Fumarate; L-Asparagine; Citrate; Carbamoyl phosphate; Succinate semialdehyde; 4-Aminobutanoate; D-Glucosamine 6-phosphate; D-Aspartate; N-Carbamoyl-L-aspartate; 2-Oxoglutaramate; N-Acetyl-L-aspartate; 2-Oxosuccinamate; 5-Phosphoribosylamine; N-(L-Arginino)succinate; N6-(1,2-Dicarboxyethyl)-AMP; (S)-1-Pyrroline-5-carboxylate; N-Acetylaspartylglutamate; beta-Citryl-L-glutamate; N-Acetylaspartylglutamylglutamate

Related pathways:
- Glycolysis / Gluconeogenesis; Citrate cycle (TCA cycle); Arginine biosynthesis; Purine metabolism; Pyrimidine metabolism; Glycine, serine and threonine metabolism; Monobactam biosynthesis; Lysine biosynthesis; Arginine and proline metabolism; Histidine metabolism; beta-Alanine metabolism; Cyanoamino acid metabolism; D-Amino acid metabolism; Glutathione metabolism; Amino sugar and nucleotide sugar metabolism; Pyruvate metabolism; Glyoxylate and dicarboxylate metabolism; Butanoate metabolism; C5-Branched dibasic acid metabolism; Nicotinate and nicotinamide metabolism; Pantothenate and CoA biosynthesis; Porphyrin metabolism; Nitrogen metabolism
